One subsystem of Lactobacillus plantarum strain Nizo2029 (Tjmoutinho/Lactobacillus), a genome-scale metabolic model of Lactiplantibacillus plantarum: 16 reactions and 19 genes.
The model file names no subsystems; reactions are grouped by the subsystem or pathway that their identifiers have in BiGG, VMH, KEGG or MetaCyc, so a group may be only a fragment of its pathway.

1. N-Acetylneuraminate pyruvate-lyase (N-acetyl-D-mannosamine-forming), EC 2.7.1.59, 4.1.3.3, 4.2.1.66
   Neu5Ac ⇌ Pyruvate + N-Acetyl-D-mannosamine  (cytosol)
   Genes: 1590_._231_._peg_._312 or 1590_._231_._peg_._312

2. ATP:N-acyl-D-mannosamine 6-phosphotransferase, EC 2.7.1.60
   ATP + N-Acetyl-D-mannosamine ⇌ ADP + H+ + N-Acetylmannosamine 6-phosphate  (cytosol)
   Genes: 1590_._231_._peg_._1717 or 1590_._231_._peg_._2026 or 1590_._231_._peg_._313

3. N-Acetyl-D-glucosamine 6-phosphate 2-epimerase, EC 5.1.3.9
   N-Acetyl-D-glucosamine 6-phosphate ⇌ N-Acetylmannosamine 6-phosphate  (cytosol)
   Genes: 1590_._231_._peg_._311

4. ATP:L-arabinose 1-phosphotransferase, EC 2.7.1.46
   ATP + L-Arabinose ⇌ ADP + H+ + beta-L-Arabinose 1-phosphate  (cytosol)
   Genes: 1590_._231_._peg_._289

5. CDP-3,6-dideoxy-D-glucose 2-epimerase, EC 5.1.3.10
   CDPparatose ⇌ CDPtyvelose  (cytosol)
   Genes: 1590_._231_._peg_._715

6. N-Acetyl-D-glucosamine-6-phosphate amidohydrolase, EC 3.5.1.25
   H2O + N-Acetyl-D-glucosamine 6-phosphate ⇌ Acetate + D-Glucosamine phosphate  (cytosol)
   Genes: 1590_._231_._peg_._855

7. D-glucosamine-6-phosphate aminohydrolase (ketol isomerizing), EC 3.5.99.6
   H2O + D-Glucosamine phosphate → NH3 + D-fructose-6-phosphate  (cytosol)
   Genes: 1590_._231_._peg_._1595

8. D-Glucosamine 1-phosphate 1,6-phosphomutase, EC 5.4.2.10
   D-Glucosamine1-phosphate ⇌ D-Glucosamine phosphate  (cytosol)
   Genes: 1590_._231_._peg_._3109

9. UDP-N-acetylmuramate:NADP+ oxidoreductase, EC 1.1.1.158, 1.3.1.98
   NADP + UDP-MurNAc ⇌ NADPH + H+ + UDP-N-acetylglucosamine enolpyruvate  (cytosol)
   Genes: 1590_._231_._peg_._3115

10. Phosphoenolpyruvate:UDP-N-acetyl-D-glucosamine 1-carboxyvinyl-transferase, EC 2.5.1.7
   UDP-N-acetylglucosamine + Phosphoenolpyruvate ⇌ Phosphate + UDP-N-acetylglucosamine enolpyruvate  (cytosol)
   Genes: 1590_._231_._peg_._1053 or 1590_._231_._peg_._1766

11. Acetyl-CoA:D-glucosamine-1-phosphate N-acetyltransferase, EC 2.3.1.157
   Acetyl-CoA + D-Glucosamine1-phosphate → CoA + H+ + N-Acetyl-D-glucosamine1-phosphate  (cytosol)
   Genes: 1590_._231_._peg_._1785 and 1590_._231_._peg_._1785

12. UTP:N-acetyl-alpha-D-glucosamine-1-phosphate uridylyltransferase, EC 2.7.7.23
   UTP + N-Acetyl-D-glucosamine1-phosphate ⇌ PPi + UDP-N-acetylglucosamine  (cytosol)
   Genes: (1590_._231_._peg_._1785 and 1590_._231_._peg_._1785) or 1590_._231_._peg_._2946

13. UDP-N-acetyl-D-glucosamine 2-epimerase, EC 3.2.1.183, 5.1.3.14
   H2O + UDP-N-acetylglucosamine → UDP + N-Acetyl-D-mannosamine  (cytosol)
   Genes: 1590_._231_._peg_._715

14. UDP-N-acetyl-D-glucosamine 4-epimerase, EC 5.1.3.2, 5.1.3.7
   UDP-N-acetylglucosamine ⇌ UDP-N-acetyl-D-galactosamine  (cytosol)
   Genes: 1590_._231_._peg_._1293 or 1590_._231_._peg_._1667 or 1590_._231_._peg_._3021

15. UDP-N-acetyl-D-glucosamine 2-epimerase, EC 5.1.3.14
   UDP-N-acetylglucosamine ⇌ UDP-N-acetyl-D-mannosamine  (cytosol)
   Genes: 1590_._231_._peg_._715

16. ATP:D-galacturonate 1-phosphotransferase, EC 2.7.1.44
   ATP + D-Galacturonate ⇌ ADP + H+ + D-Galacturonate 1-phosphate  (cytosol)
   Genes: 1590_._231_._peg_._2047

Genes: 1590_._231_._peg_._312, 1590_._231_._peg_._289, 1590_._231_._peg_._715, 1590_._231_._peg_._1293, 1590_._231_._peg_._1667, 1590_._231_._peg_._3021, 1590_._231_._peg_._855, 1590_._231_._peg_._1717, 1590_._231_._peg_._2026, 1590_._231_._peg_._313, 1590_._231_._peg_._1595, 1590_._231_._peg_._311, 1590_._231_._peg_._3115, 1590_._231_._peg_._1053, 1590_._231_._peg_._1766, 1590_._231_._peg_._1785, 1590_._231_._peg_._2047, 1590_._231_._peg_._3109, 1590_._231_._peg_._2946

Subsystem: Amino sugar and nucleotide sugar metabolism